Central Metabolism in an organism or community that the file does not name
Subsystem of Test_Vnatri (27410/group-assignment-2021-Group-69420-lycopene-production-in-S.cerevisiae), a genome-scale metabolic model of an organism or community that the file does not name. It holds 3 reactions and 5 genes.
The model file names no subsystems; reactions are grouped by the subsystem or pathway that their identifiers have in BiGG, VMH, KEGG or MetaCyc, so a group may be only a fragment of its pathway.

1. Glycerol-3-phosphate dehydrogenase (FAD), EC 1.1.99.5
   Flavin adenine dinucleotide oxidized + Glycerol 3-phosphate => Dihydroxyacetone phosphate + Flavin adenine dinucleotide reduced  (cytosol)
   Genes: WP_020334320.1

2. Inositol 2-dehydrogenase, EC 1.1.1.18
   Myo-Inositol + Nicotinamide adenine dinucleotide => H+ + Nicotinamide adenine dinucleotide - reduced + 2-Inosose  (cytosol)
   Genes: WP_020334231.1 or WP_020336444.1

3. 3-oxoacid CoA-transferase (Succinyl-CoA: acetoacetate), EC 2.8.3.5
   Acetoacetate + Succinyl-CoA => Acetoacetyl-CoA + Succinate  (cytosol)
   Genes: WP_020334203.1 or WP_020334788.1